A KEGG organism pathway
Organism: Mycoplasma mycoides subsp. mycoides SC Gladysdale (Prokaryotes > Bacteria > Mycoplasmatota > Mycoplasma)
Projected from a reference pathway through KEGG orthologs, so not all of it need apply to this organism.

Reaction sequence 1 (genes listed for only part of it)
Step 1: beta-D-Glucose 6-phosphate => D-Glucono-1,5-lactone 6-phosphate. Reaction R02736 or R10907. No gene is listed for this step.
Step 2: D-Glucono-1,5-lactone 6-phosphate => 6-Phospho-D-gluconate. Reaction R02035. No gene is listed for this step.
Step 3: 6-Phospho-D-gluconate => D-Ribulose 5-phosphate. Reaction R01528 or R10221. No gene is listed for this step.
Step 4: D-Ribulose 5-phosphate <=> D-Xylulose 5-phosphate (R01529, EC 5.1.3.1). Catalysed by ribulose-phosphate 3-epimerase: MMS_A0437, MMS_A0335.
Step 5: From the product of step 3: D-Ribulose 5-phosphate <=> D-Ribose 5-phosphate. D-Ribose 5-phosphate <=> D-Ribulose 5-phosphate (R01056, EC 5.3.1.6). Catalysed by ribose 5-phosphate isomerase B: rpiB (MMS_A0981).
Step 6: D-Ribose 5-phosphate + D-Xylulose 5-phosphate <=> Sedoheptulose 7-phosphate + D-Glyceraldehyde 3-phosphate. Sedoheptulose 7-phosphate + D-Glyceraldehyde 3-phosphate <=> D-Ribose 5-phosphate + D-Xylulose 5-phosphate (R01641, EC 2.2.1.1). Catalysed by transketolase: tkt (MMS_A0410).
Step 7: Sedoheptulose 7-phosphate + D-Glyceraldehyde 3-phosphate <=> D-Erythrose 4-phosphate + D-Fructose 6-phosphate. Reaction R08575. No gene is listed for this step.
Step 8: D-Erythrose 4-phosphate + D-Xylulose 5-phosphate <=> D-Fructose 6-phosphate + D-Glyceraldehyde 3-phosphate. D-Fructose 6-phosphate + D-Glyceraldehyde 3-phosphate <=> D-Erythrose 4-phosphate + D-Xylulose 5-phosphate (R01067, EC 2.2.1.1). Catalysed by transketolase: tkt.
Step 9: D-Fructose 6-phosphate <=> alpha-D-Glucose 6-phosphate. alpha-D-Glucose 6-phosphate <=> D-Fructose 6-phosphate (R13199, EC 5.3.1.9). Catalysed by glucose-6-phosphate isomerase: pgi (MMS_A0554).
Step 10: alpha-D-Glucose 6-phosphate <=> beta-D-Glucose 6-phosphate (R02739, EC 5.3.1.9). Catalysed by glucose-6-phosphate isomerase: pgi.

Reaction sequence 2 (genes listed for only part of it)
Step 1: D-Ribulose 5-phosphate + Formaldehyde <=> D-arabino-Hex-3-ulose 6-phosphate. Reaction R05338. No gene is listed for this step.
Step 2: D-arabino-Hex-3-ulose 6-phosphate <=> D-Fructose 6-phosphate. Reaction R05339. No gene is listed for this step.
Step 3: D-Fructose 6-phosphate => D-Fructose 1,6-bisphosphate. ATP + D-Fructose 6-phosphate <=> ADP + D-Fructose 1,6-bisphosphate (R00756, EC 2.7.1.11). Catalysed by 6-phosphofructokinase 1: pfkA (MMS_A0293).
Step 4: D-Fructose 1,6-bisphosphate <=> D-Glyceraldehyde 3-phosphate. D-Fructose 1,6-bisphosphate <=> Glycerone phosphate + D-Glyceraldehyde 3-phosphate (R01068, EC 4.1.2.13). Catalysed by fructose-bisphosphate aldolase, class II: fba (MMS_A0160).

Further reactions
* D-Ribose 5-phosphate <=> 5-Phospho-alpha-D-ribose 1-diphosphate. ATP + D-Ribose 5-phosphate <=> AMP + 5-Phospho-alpha-D-ribose 1-diphosphate (R01049, EC 2.7.6.1). Catalysed by ribose-phosphate pyrophosphokinase: prs (MMS_A1044).
* D-Glyceraldehyde 3-phosphate => 3-Phospho-D-glycerate. D-Glyceraldehyde 3-phosphate + NADP+ + H2O <=> 3-Phospho-D-glycerate + NADPH + H+ (R01058, EC 1.2.1.9). Catalysed by glyceraldehyde-3-phosphate dehydrogenase (NADP+): MMS_A0558.
* alpha-D-Glucose 6-phosphate <=> beta-D-Fructose 6-phosphate (R02740, EC 5.3.1.9). Catalysed by glucose-6-phosphate isomerase: pgi.
* alpha-D-Ribose 1-phosphate <=> D-Ribose 5-phosphate (R01057, EC 5.4.2.2). Catalysed by phosphoglucomutase: MMS_A0911.
* 2-Deoxy-D-ribose 5-phosphate <=> D-Glyceraldehyde 3-phosphate. 2-Deoxy-D-ribose 5-phosphate <=> D-Glyceraldehyde 3-phosphate + Acetaldehyde (R01066, EC 4.1.2.4). Catalysed by deoxyribose-phosphate aldolase: deoC (MMS_A0910).

Name of this pathway: Pentose phosphate pathway - Mycoplasma mycoides subsp. mycoides SC Gladysdale
KEGG pathway mmym00030
Class: Metabolism > Carbohydrate metabolism

Modules complete in this genome
* PRPP biosynthesis, ribose-5P => PRPP (M00005)
